One subsystem of SRR9206203.asm1 (Gibbons-Lab/2021_microbiome_course_data), a genome-scale metabolic model of an organism or community that the file does not name: 4 reactions and 2 genes.
The model file names no subsystems; reactions are grouped by the subsystem or pathway that their identifiers have in BiGG, VMH, KEGG or MetaCyc, so a group may be only a fragment of its pathway.

- GDP-D-mannose + H2O + 2 NAD+ => GDP D mannuronate + 3 H+ + 2 NADH in the cytosol. GDP mannose 6 dehydrogenase, encoded by k141_157_248.
- 5 GDP D mannuronate [cytosol] + H2O [cytosol] => 5 GDP [cytosol] + 5 H+ [periplasm] + Prealginate KT2440 beta 1 4 linked copolymers of beta D mannuronic acid 5 units [periplasm]. Prealginate biosynthesis from KT2440, no gene assigned.
- 5 Acetyl-CoA [cytosol] + Prealginate KT2440 beta 1 4 linked copolymers of beta D mannuronic acid 5 units [periplasm] => Alginate 5 units of D mannuronate completelly acetylated [periplasm] + 5 CoA [cytosol]. O Acetylation of Alginate  5 units   acetyl coa dependent, encoded by k141_567_7.
- Alginate 5 units of D mannuronate completelly acetylated [periplasm] => Alginate 5 units of D mannuronate completelly acetylated [extracellular space]. Alginate secretion  AlgE dependent, no gene assigned.

Genes: k141_567_7, k141_157_248

Subsystem: Alginate biosynthesis